AGORA2 Helicobacter pylori Hp H 23: Urea cycle
Organism: Helicobacter pylori Hp H 23
5 reactions and 8 genes.
Reactions are grouped by the subsystem they have in other AGORA2 strains.

1. Arginase, EC 3.5.3.1
   L-arginine + Water → Ornithine + Urea  (cytoplasm)
   Genes: WP_000604447.1 or AYS70_RS00500
   Rhea 20572; KEGG R00551; MetaNetX MNXR95945

2. Glycine Amidinotransferase, Cytosolic, EC 2.1.4.1
   L-arginine + Glycine ⇌ guanidinoacetic acid + Ornithine  (cytoplasm)
   Genes: WP_001155082.1 or AYS70_RS00290
   MetaNetX MNXR100312

3. Ornithine Decarboxylase, EC 4.1.1.17
   proton + Ornithine → Carbon dioxide + Putrescine  (cytoplasm)
   Genes: WP_000483666.1 or AYS70_RS02340
   Rhea 22967; KEGG R00670; MetaNetX MNXR102209

4. Spermidine Synthase, EC 2.5.1.16
   S-Adenosylmethioninamine + Putrescine → 5-Methylthioadenosine + proton + Spermidine  (cytoplasm)
   Genes: AYS70_RS03740 or WP_000265153.1
   KEGG R01920; MetaNetX MNXR95860

5. L-Glutamate 5-Semialdehyde Dehydratase (Spontaneous)
   L-Glutamate 5-semialdehyde → 1-Pyrroline-5-carboxylate + Water + proton  (cytoplasm)
   Rhea 28237; KEGG R03314; MetaNetX MNXR99897